I49 (AGStecher/OMM12-Resource): sphingosine and sphingosine-1-phosphate metabolism
Organism: Limosilactobacillus reuteri
57 reactions and 4 genes.

- H2O + NADP + 2,5-Dioxopentanoate ⇌ 2 H+ + 2-Oxoglutarate + NADPH in the cytosol. 2,5-dioxopentanoate:NADP+ 5-oxidoreductase (EC 1.2.1.26), encoded by QQR15551_1.
- H2O + NAD + Acetaldehyde → 2 H+ + NADH + Acetate in the cytosol. Acetaldehyde:NAD+ oxidoreductase (EC 1.2.1.3, 1.1.1.70), encoded by QQR15551_1.
- 2 H+ + NADH + beta-Alanine ⇌ H2O + NAD + 3-Aminopropanal in the cytosol. 3-aminopropanal:NAD+ oxidoreductase (EC 1.2.1.3, 1.1.1.70), encoded by QQR15551_1.
- ATP + CoA + Butyrate → PPi + H+ + AMP + Butyryl-CoA in the cytosol. Butanoate:CoA ligase (AMP-forming) (EC 6.2.1.2, 6.2.1.3), encoded by QQR14803_1.
- ATP + CoA + Palmitate → PPi + H+ + AMP + Palmitoyl-CoA in the cytosol. Palmitate:CoA ligase (AMP-forming) (EC 6.2.1.2, 6.2.1.3), encoded by QQR14803_1.
- H2O + NAD + D-Glyceraldehyde → 2 H+ + NADH + Glycerate in the cytosol. D-Glyceraldehyde:NAD+ oxidoreductase (EC 1.2.1.3, 1.1.1.70), encoded by QQR15551_1.
- H2O + NADP + 4-Aminobutanal → 2 H+ + NADPH + GABA in the cytosol. 4-Aminobutyraldehyde:NAD+ oxidoreductase (EC 1.2.1.3, 1.1.1.70), encoded by QQR15551_1.
- H+ + NADPH + 2-trans-Hexadecenal → NADP + Hexadecanal in the cytosol. hexadecanal:NADP+ delta2-oxidoreductase (EC 1.3.1.27), encoded by QQR14904_1 or QQR15560_1.
- H2O + NAD + 4-Aminobutanal → 2 H+ + NADH + GABA in the cytosol. 4-aminobutanal:NAD+ 1-oxidoreductase (EC 1.2.1.3, 1.1.1.70), encoded by QQR15551_1.
- H2O + NAD + Indoleacetaldehyde ⇌ 2 H+ + NADH + Indoleacetate in the cytosol. Indole-3-acetaldehyde:NAD+ oxidoreductase (EC 1.2.1.3, 1.1.1.70), encoded by QQR15551_1.
- H2O + NAD + 2-Propyn-1-al ⇌ 2 H+ + NADH + Propynoate in the cytosol. 2-Propyn-1-al:NAD+ oxidoreductase (EC 1.2.1.3, 1.1.1.70), encoded by QQR15551_1.
- 2 H2O + NAD + Glucurone → 3 H+ + NADH + D-Glucarate in the cytosol. D-Glucuronolactone:NAD+ oxidoreductase (EC 1.2.1.3, 1.1.1.70), encoded by QQR15551_1.
- H2O + NAD + 4-Trimethylammoniobutanal ⇌ 2 H+ + NADH + gamma-butyrobetaine in the cytosol. 4-Trimethylammoniobutanal:NAD+ 1-oxidoreductase (EC 1.2.1.3, 1.1.1.70), encoded by QQR15551_1.
- H2O + NAD + Protocatechuatealdehyde ⇌ 2 H+ + NADH + Homoprotocatechuate in the cytosol. 3,4-Dihydroxyphenylacetaldehyde:NAD+ oxidoreductase (EC 1.2.1.3, 1.1.1.70), encoded by QQR15551_1.
- H2O + NAD + 3-Oxo-2-methylpropanoate ⇌ 2 H+ + NADH + Methylmalonate in the cytosol. (S)-Methylmalonate semialdehyde:NAD+ oxidoreductase (EC 1.2.1.3, 1.1.1.70), encoded by QQR15551_1.
- H2O + NAD + Imidazole acetaldehyde ⇌ 2 H+ + NADH + 4-Imidazoleacetate in the cytosol. Imidazole acetaldehyde:NAD+ oxidoreductase (EC 1.2.1.3, 1.1.1.70), encoded by QQR15551_1.
- H2O + NAD + 3alpha,7alpha-Dihydroxy-5beta-cholestan-26-al ⇌ 2 H+ + NADH + 3alpha,7alpha-Dihydroxy-5beta-cholestanate in the cytosol. 3alpha,7alpha-Dihydroxy-5beta-cholestan-26-al:NAD+ oxidoreductase (EC 1.2.1.3, 1.1.1.70), encoded by QQR15551_1.
- H2O + NAD + 3,4-Dihydroxymandelaldehyde ⇌ 2 H+ + NADH + Dihydroxymandelic acid in the cytosol. 3,4-Dihydroxymandelaldehyde:NAD+ oxidoreductase (EC 1.2.1.3, 1.1.1.70), encoded by QQR15551_1.
- H2O + NAD + 3-Methoxy-4-hydroxyphenylglycolaldehyde ⇌ 2 H+ + NADH + Vanillylmandelic acid in the cytosol. 3-Methoxy-4-hydroxyphenylglycolaldehyde:NAD+ oxidoreductase (EC 1.2.1.3, 1.1.1.70), encoded by QQR15551_1.
- H2O + NAD + 5-Hydroxyindoleacetaldehyde ⇌ 2 H+ + NADH + 5-Hydroxyindoleacetate in the cytosol. 5-Hydroxyindoleacetaldehyde:NAD+ oxidoreductase (EC 1.2.1.3, 1.1.1.70), encoded by QQR15551_1.
- H2O + NAD + N4-Acetylaminobutanal ⇌ 2 H+ + NADH + 4-Acetamidobutanoate in the cytosol. N4-Acetylaminobutanal:NAD+ oxidoreductase (EC 1.2.1.3, 1.1.1.70), encoded by QQR15551_1.
- H2O + NAD + 2-Chloroethanal ⇌ 2 H+ + NADH + Chloroacetic acid in the cytosol. Chloroacetaldehyde:NAD+ oxidoreductase (EC 1.2.1.3, 1.1.1.70), encoded by QQR15551_1.
- H2O + NAD + Perillaldehyde ⇌ 2 H+ + NADH + Perillic acid in the cytosol. Aldehyde:NAD+ oxidoreductase (EC 1.2.1.3, 1.1.1.70), encoded by QQR15551_1.
- ATP + CoA + fa1 → PPi + AMP + fa1coa in the cytosol. FACOAL140(ISO) (EC 6.2.1.2, 6.2.1.3), encoded by QQR14803_1.
- ATP + CoA + fa4 → PPi + AMP + fa4coa in the cytosol. FACOAL150(anteiso) (EC 6.2.1.2, 6.2.1.3), encoded by QQR14803_1.
- ATP + CoA + fa3 → PPi + AMP + fa3coa in the cytosol. FACOAL150(ISO) (EC 6.2.1.2, 6.2.1.3), encoded by QQR14803_1.
- ATP + CoA + fa6 → PPi + AMP + fa6coa in the cytosol. FACOAL160(ISO) (EC 6.2.1.2, 6.2.1.3), encoded by QQR14803_1.
- ATP + CoA + fa12 → PPi + AMP + fa12coa in the cytosol. FACOAL170(anteiso) (EC 6.2.1.2, 6.2.1.3), encoded by QQR14803_1.
- ATP + CoA + fa11 → PPi + AMP + fa11coa in the cytosol. FACOAL170(ISO) (EC 6.2.1.2, 6.2.1.3), encoded by QQR14803_1.
- ATP + CoA + Myristic acid → PPi + H+ + AMP + Myristoyl-CoA in the cytosol. acyl-coenzyme A ligase (EC 6.2.1.2, 6.2.1.3), encoded by QQR14803_1.
- ATP [cytosol] + CoA [cytosol] + H+ [extracellular space] + Decanoate [extracellular space] → PPi [cytosol] + 2 H+ [cytosol] + AMP [cytosol] + Decanoyl-CoA [cytosol]. fatty-acid-CoA ligase (decanoate transport via vectoral Co-A coupling) (EC 6.2.1.2, 6.2.1.3), encoded by QQR14803_1.
- ATP [cytosol] + CoA [cytosol] + H+ [extracellular space] + ddca [extracellular space] → PPi [cytosol] + 2 H+ [cytosol] + AMP [cytosol] + Lauroyl-CoA [cytosol]. fatty-acid-CoA ligase (dodecanoate transport via vectoral Co-A coupling) (EC 6.2.1.2, 6.2.1.3), encoded by QQR14803_1.
- ATP [cytosol] + CoA [cytosol] + H+ [extracellular space] + Myristic acid [extracellular space] → PPi [cytosol] + 2 H+ [cytosol] + AMP [cytosol] + Myristoyl-CoA [cytosol]. fatty-acid-CoA ligase (tetradecanoate transport via vectoral Co-A coupling) (EC 6.2.1.2, 6.2.1.3), encoded by QQR14803_1.
- ATP [cytosol] + CoA [cytosol] + H+ [extracellular space] + tetradecenoate [extracellular space] → PPi [cytosol] + H+ [cytosol] + AMP [cytosol] + Tetradecenoyl-CoA [cytosol]. fatty-acid-CoA ligase (tetradecenoate transport via vectoral Co-A coupling) (EC 6.2.1.2, 6.2.1.3), encoded by QQR14803_1.
- ATP [cytosol] + CoA [cytosol] + H+ [extracellular space] + Palmitate [extracellular space] → PPi [cytosol] + 2 H+ [cytosol] + AMP [cytosol] + Palmitoyl-CoA [cytosol]. fatty-acid-CoA ligase (hexadecanoate transport via vectoral Co-A coupling) (EC 6.2.1.2, 6.2.1.3), encoded by QQR14803_1.
- ATP [cytosol] + CoA [cytosol] + H+ [extracellular space] + hexadecenoate [extracellular space] → PPi [cytosol] + H+ [cytosol] + AMP [cytosol] + Hexadecenoyl-CoA [cytosol]. fatty-acid-CoA ligase (hexadecenoate transport via vectoral Co-A coupling) (EC 6.2.1.2, 6.2.1.3), encoded by QQR14803_1.
- ATP [cytosol] + CoA [cytosol] + H+ [extracellular space] + ocdca [extracellular space] → PPi [cytosol] + 2 H+ [cytosol] + AMP [cytosol] + strcoa [cytosol]. fatty-acid-CoA ligase (octadecanoate transport via vectoral Co-A coupling) (EC 6.2.1.2, 6.2.1.3), encoded by QQR14803_1.
- ATP [cytosol] + CoA [cytosol] + H+ [extracellular space] + octadecenoate [extracellular space] → PPi [cytosol] + H+ [cytosol] + AMP [cytosol] + Octadecenoyl-CoA [cytosol]. fatty-acid-CoA ligase (octadecenoate transport via vectoral Co-A coupling) (EC 6.2.1.2, 6.2.1.3), encoded by QQR14803_1.
- ATP [cytosol] + CoA [cytosol] + H+ [extracellular space] + Hexanoate [extracellular space] → PPi [cytosol] + 2 H+ [cytosol] + AMP [cytosol] + Hexanoyl-CoA [cytosol]. fatty-acid-CoA ligase (hexanoate transport via vectoral Co-A coupling) (EC 6.2.1.2, 6.2.1.3), encoded by QQR14803_1.
- ATP [cytosol] + CoA [cytosol] + H+ [extracellular space] + octanoate [extracellular space] → PPi [cytosol] + 2 H+ [cytosol] + AMP [cytosol] + Octanoyl-CoA [cytosol]. fatty-acid-CoA ligase (octanoate transport via vectoral Co-A coupling) (EC 6.2.1.2, 6.2.1.3), encoded by QQR14803_1.
- ATP + CoA + octadecynoate → PPi + AMP + Octadecynoyl-CoA in the cytosol. fatty-acid--CoA ligase (octadecynoate) (EC 6.2.1.2, 6.2.1.3), encoded by QQR14803_1.
- ATP + CoA + ocdca → PPi + H+ + AMP + strcoa in the cytosol. acyl-coenzyme A ligase (EC 6.2.1.2, 6.2.1.3), encoded by QQR14803_1.
- ATP + CoA + ddca → PPi + H+ + AMP + Lauroyl-CoA in the cytosol. acyl-coenzyme A ligase (EC 6.2.1.2, 6.2.1.3), encoded by QQR14803_1.
- ATP + CoA + Decanoate → PPi + H+ + AMP + Decanoyl-CoA in the cytosol. fatty-acid--CoA ligase (decanoate), peroxisomal (EC 6.2.1.2, 6.2.1.3), encoded by QQR14803_1.
- H2O + NAD + octanal ⇌ 2 H+ + NADH + octanoate in the cytosol. 1-octanal dehydrogenase (NAD+) (EC 1.2.1.3, 1.1.1.70), encoded by QQR15551_1.
- ATP + CoA + octanoate → PPi + H+ + AMP + Octanoyl-CoA in the cytosol. octanoyl-CoA ligase (EC 6.2.1.2, 6.2.1.3), encoded by QQR14803_1.
- H2O + NAD + 1-Octanal ⇌ 2 H+ + NADH + octanoate in the cytosol. fatty aldehyde dehydrogenase (EC 1.2.1.3, 1.1.1.70), encoded by QQR15551_1.
- ATP + CoA + Fatty acid (Iso-C16:1) ⇌ PPi + H+ + AMP + Iso-C16:1 CoA in the cytosol. fatty-acid--CoA ligase (Iso-C16:1) (EC 6.2.1.2, 6.2.1.3), encoded by QQR14803_1.
- ATP + CoA + Fatty acid (Anteiso-C17:1) ⇌ PPi + H+ + AMP + Anteiso-C17:1 CoA in the cytosol. fatty-acid--CoA ligase (anteiso-C17:1) (EC 6.2.1.2, 6.2.1.3), encoded by QQR14803_1.
- ATP + CoA + Fatty acid (Iso-C17:1) ⇌ PPi + H+ + AMP + Iso-C17:1 CoA in the cytosol. fatty-acid--CoA ligase (Iso-C17:1) (EC 6.2.1.2, 6.2.1.3), encoded by QQR14803_1.
- ATP + CoA + fa1 → PPi + AMP + Iso-C14:0 CoA in the cytosol. fatty-acid--CoA ligase (Iso-C14:0) (EC 6.2.1.2, 6.2.1.3), encoded by QQR14803_1.
- ATP + CoA + fa4 → PPi + AMP + Anteiso-C15:0 CoA in the cytosol. fatty-acid--CoA ligase (anteiso-C15:0) (EC 6.2.1.2, 6.2.1.3), encoded by QQR14803_1.
- ATP + CoA + fa3 → PPi + AMP + Iso-C15:0 CoA in the cytosol. fatty-acid--CoA ligase (Iso-C15:0) (EC 6.2.1.2, 6.2.1.3), encoded by QQR14803_1.
- ATP + CoA + fa6 → PPi + AMP + Iso-C16:0 CoA in the cytosol. fatty-acid--CoA ligase (Iso-C16:0) (EC 6.2.1.2, 6.2.1.3), encoded by QQR14803_1.
- ATP + CoA + fa11 → PPi + AMP + Iso-C17:0 CoA in the cytosol. fatty-acid--CoA ligase (Iso-C17:0) (EC 6.2.1.2, 6.2.1.3), encoded by QQR14803_1.
- ATP + CoA + Oleate → PPi + H+ + AMP + cis-octadec-9-enoyl-coa in the cytosol. acyl coa transferase (c18:1(c9)) (EC 6.2.1.2, 6.2.1.3), encoded by QQR14803_1.
- H2O + NAD + 3-Butyn-1-al ⇌ 2 H+ + NADH + 3-Butynoate in the cytosol. 3-Butyn-1-al:NAD+ oxidoreductase (EC 1.2.1.3, 1.1.1.70), encoded by QQR15551_1.

Genes: QQR15551_1, QQR14803_1, QQR14904_1, QQR15560_1